MetaCyc:tetrahydrofolate biosynthesis II in an organism or community that the file does not name
Subsystem of Model Exported from COBRA Toolbox (emilpaulitz/PCM), a genome-scale metabolic model of an organism or community that the file does not name. It holds 5 reactions and 11 genes.

reaction | equation | compartment | EC | gene rule | PMID
R04638: 7,8-dihydroneopterin 3'-triphosphate diphosphohydrolase | H2O, water + 7,8-Dihydroneopterin 3'-triphosphate => Diphosphate, Pyrophosphate + 3 H+, proton + Dihydroneopterin phosphate | chloroplast | 3.6.1.67 | Potri.008G114300 or Potri.008G114400 or Potri.010G131700 | -
R01716: chorismate:L-glutamine aminotransferase; 2.6.1.85 | Glutamine + H+, proton + Chorismate => Glutamate + 4-Amino-4-deoxychorismate | chloroplast | 2.6.1.85 | - | -
R05553: 4-amino-4-deoxychorismate pyruvate-lyase; 4.1.3.38 | 4-Amino-4-deoxychorismate => Pyruvate + H+, proton + 4-Aminobenzoate; p-ABA | chloroplast | 4.1.3.38 | (At1g24807 and At2g29690 and At3g55870 and lcl_NC_039366.1_prot_XP_026417086.1_4496) or (At1g24909 and At2g29690 and At3g55870 and lcl_NC_039366.1_prot_XP_026417086.1_4496) or (At1g25220 and At2g29690 and At3g55870 and lcl_NC_039366.1_prot_XP_026417086.1_4496) or (At1g24807 and At2g29690 and At5g05730 and lcl_NC_039366.1_prot_XP_026417086.1_4496) or (At1g24909 and At2g29690 and At5g05730 and lcl_NC_039366.1_prot_XP_026417086.1_4496) or (At1g25220 and At2g29690 and At5g05730 and lcl_NC_039366.1_prot_XP_026417086.1_4496) | -
R03067: (7,8-dihydropterin-6-yl)methyl diphosphate:4-aminobenzoate 2-amino-4-hydroxy-7,8-dihydropteridine-6-methenyltransferase | 4-Aminobenzoate; p-ABA + 6-Hydroxymethyl-7,8-dihydropterin diphosphate => Diphosphate, Pyrophosphate + 3 H+, proton + Dihydropteroate | chloroplast | 2.5.1.15 | - | -
R03504: 7,8-dihydroneopterin glycolaldehyde-lyase [6-(hydroxymethyl)-7,8-dihydropterin-forming] | 7,8-Dihydroneopterin => 6-(Hydroxymethyl)-7,8-dihydropterin + Glycolaldehyde | chloroplast | 4.1.2.25 | Potri.016G067200 | -